Lactobacillus johnsonii strain UMNLJ114 (Tjmoutinho/Lactobacillus): genome-scale metabolic model of Lactobacillus johnsonii
File 33959.337.xml in the GitHub repository Tjmoutinho/Lactobacillus.

The model has 839 reactions, 909 metabolites and 392 genes. Metabolites by compartment: cytosol 818, extracellular 91.
The model file names no subsystems; reactions are grouped by the subsystem or pathway that their identifiers have in BiGG, VMH, KEGG or MetaCyc, so a group may be only a fragment of its pathway.

Subsystems (reactions, genes):
- Reactions with no subsystem: 244, 178
- Transport: 93, 60
- Exchange and demand reactions: 92, 0
- Purine metabolism: 36, 24
- Pyrimidine metabolism: 36, 35
- Glycolysis / Gluconeogenesis: 18, 25
- Amino sugar and nucleotide sugar metabolism: 15, 14
- Porphyrin and chlorophyll metabolism: 15, 2
- Galactose metabolism: 14, 14
- Pentose phosphate pathway: 13, 14
- Starch and sucrose metabolism: 9, 7
- Pantothenate and CoA biosynthesis: 9, 4
- Alanine, aspartate and glutamate metabolism: 9, 8
- Terpenoid backbone biosynthesis: 9, 9
- Pentose and glucuronate interconversions: 8, 8
- Glycerophospholipid metabolism: 8, 7
- Pyruvate metabolism: 8, 10
- One carbon pool by folate: 8, 6
- Nicotinate and nicotinamide metabolism: 8, 7
- Peptidoglycan biosynthesis: 7, 5
- Ubiquinone and other terpenoid-quinone biosynthesis: 7, 1
- Primary bile acid biosynthesis: 6, 2
- Glycine, serine and threonine metabolism: 6, 6
- Fatty acid elongation: 6, 1
- Fructose and mannose metabolism: 6, 7
- Anthocyanin biosynthesis: 6, 1
- Thiamine metabolism: 6, 5
- Propanoate metabolism: 5, 8
- Vitamin B6 metabolism: 5, 2
- Sphingolipid metabolism: 4, 4
- Cysteine and methionine metabolism: 4, 6
- Atrazine degradation: 4, 3
- Retinol metabolism: 4, 2
- Histidine metabolism: 4, 4
- Tyrosine metabolism: 4, 3
- Tryptophan metabolism: 3, 1
- Arginine and proline metabolism: 3, 2
- Lysine biosynthesis: 3, 0
- Drug metabolism - cytochrome P450: 3, 1
- Glutathione metabolism: 3, 3
- D-Glutamine and D-glutamate metabolism: 3, 2
- Methane metabolism: 2, 4
- Citrate cycle (TCA cycle): 2, 2
- Taurine and hypotaurine metabolism: 2, 3
- Phenylalanine metabolism: 2, 2
- Fatty Acid Degradation: 2, 2
- Steroid biosynthesis: 2, 1
- Riboflavin metabolism: 2, 1
- Carbon fixation in photosynthetic organisms: 2, 2
- Ether lipid metabolism: 2, 1
- Chloroalkane and chloroalkene degradation: 2, 1
- Streptomycin biosynthesis: 2, 3
- Naphthalene degradation: 2, 1
- D-Alanine metabolism: 2, 2
- Carotenoid biosynthesis: 2, 2
- Valine, leucine and isoleucine degradation: 2, 1
- Glycosphingolipid biosynthesis - ganglio series: 2, 3
- Benzoate degradation: 2, 1
- Glycerolipid metabolism: 2, 2
- Folate biosynthesis: 2, 1
- glycine betaine biosynthesis IV (from glycine): 2, 0
- superpathway of chorismate metabolism: 2, 0
- Fatty acid biosynthesis: 2, 0
- S-adenosyl-L-methionine cycle I: 1, 1
- (aminomethyl)phosphonate degradation: 1, 1
- beta-Alanine metabolism: 1, 1
- Phosphonate and phosphinate metabolism: 1, 1
- pyruvate fermentation to opines: 1, 1
- L-proline biosynthesis II (from arginine): 1, 3
- poly(ribitol phosphate) wall teichoic acid biosynthesis I (B. subtilis): 1, 1
- fructan biosynthesis: 1, 1
- glycerol degradation I: 1, 1
- citrate lyase activation: 1, 1
- Inositol phosphate metabolism: 1, 1
- Clavulanic acid biosynthesis: 1, 1
- Synthesis and degradation of ketone bodies: 1, 1
- succinoglycan biosynthesis: 1, 1
- Lysine degradation: 1, 0
- Flavone and flavonol biosynthesis: 1, 1
- Butanoate metabolism: 1, 1
- rubber biosynthesis: 1, 1
- Nitrogen metabolism: 1, 1
- sophoraflavanone G biosynthesis: 1, 1
- heterolactic fermentation: 1, 1
- ATP biosynthesis: 1, 5
- Lipopolysaccharide biosynthesis: 1, 1
- superpathway of methylglyoxal degradation: 1, 1
- aerobic respiration I (cytochrome c): 1, 1
- dibenzothiophene desulfurization: 1, 1
- lactose degradation II: 1, 2
- Cyanoamino acid metabolism: 1, 1
- ophiobolin F biosynthesis: 1, 1
- Metabolism of xenobiotics by cytochrome P450: 1, 1
- Ascorbate and aldarate metabolism: 1, 1
- Drug metabolism - other enzymes: 1, 2
- C5-Branched dibasic acid metabolism: 1, 1
- sedoheptulose bisphosphate bypass: 1, 3
- Glyoxylate and dicarboxylate metabolism: 1, 1
- pentose phosphate pathway (oxidative branch) I: 1, 1
- superpathway of pentose and pentitol degradation: 1, 1
- L-leucine degradation I: 1, 0
- Valine, leucine and isoleucine biosynthesis: 1, 0
- enterobacterial common antigen biosynthesis: 1, 0
- L-isoleucine degradation I: 1, 0

Biomass reaction GramPositiveBiomass auto biomass: 41.2914 ATP + 0.00793966 NAD + 0.00793966 NADP + 0.00793966 CoA + 0.00793966 FAD + 0.00793966 Pyridoxal phosphate + 0.00793966 S-Adenosyl-L-methionine + 0.261005 L-Glutamate + 0.00793966 Heme + 0.00793966 Mn2+ + 0.409331 Glycine + 0.00793966 Zn2+ + 0.267561 L-Alanine + 0.0424026 GTP + 0.323695 L-Lysine + 0.148326 L-Aspartate + 0.00793966 GSH + 0.00793966 Sulfate + 0.193398 L-Arginine + 0.0261242 CTP + 0.261005 L-Glutamine + 0.216753 L-Serine + 0.00793966 TPP + 0.00793966 Cu2+ + 0.113498 L-Methionine + 0.0282247 UTP + 0.00793966 Ca2+ + 0.0544956 L-Tryptophan + 0.176189 L-Phenylalanine + 41.257 H+ + 0.11104 L-Tyrosine + 0.056954 L-Cysteine + 0.00793966 Tetrahydrofolate + 0.00793966 Cl- + 0.34746 L-Leucine + 0.0175619 dATP + 0.00793966 Putrescine + 0.0819482 L-Histidine + 0.161028 L-Proline + 0.148326 L-Asparagine + 0.00793966 Co2+ + 0.307716 L-Valine + 0.186842 L-Threonine + 0.00793966 Calomide + 0.00793966 10-Formyltetrahydrofolate + 0.00793966 K+ + 0.00793966 Riboflavin + 0.00931579 dGTP + 0.00793966 Mg + 0.00793966 Spermidine + 0.270429 L-Isoleucine + 0.00793966 5-Methyltetrahydrofolate + 0.00931579 dCTP + 0.0175619 TTP + 0.00793966 Siroheme + 0.00180606 Bactoprenyl diphosphate + 0.00793966 Fe2+ + 0.00793966 fe3 + 0.00180606 tcam + 0.00793966 ACP + 0.00793966 2-Demethylmenaquinone 8 + 0.00793966 Menaquinone 8 + 0.00858713 phosphatidylethanolamine dioctadecanoyl + 0.00858713 Phosphatidylglycerol dioctadecanoyl + 0.00793966 Ubiquinone-8 + 0.00180606 Peptidoglycan polymer (n subunits) + 0.00180606 glycerol teichoic acid (n=45), linked, unsubstituted + 0.00180606 glycerol teichoic acid (n=45), linked, D-ala substituted + 0.00180606 glycerol teichoic acid (n=45), linked, glucose substituted + 0.00858713 Diisoheptadecanoylphosphatidylethanolamine + 0.00858713 Dianteisoheptadecanoylphosphatidylethanolamine + 0.00858713 Diisoheptadecanoylphosphatidylglycerol + 0.00858713 Dianteisoheptadecanoylphosphatidylglycerol + 0.00180606 Stearoyllipoteichoic acid (n=24), linked, unsubstituted + 0.00180606 Isoheptadecanoyllipoteichoic acid (n=24), linked, unsubstituted + 0.00180606 Anteisoheptadecanoyllipoteichoic acid (n=24), linked, unsubstituted + 0.00180606 Stearoyllipoteichoic acid (n=24), linked, glucose substituted + 0.00180606 Isoheptadecanoyllipoteichoic acid (n=24), linked, glucose substituted + 0.00180606 Anteisoheptadecanoyllipoteichoic acid (n=24), linked, glucose substituted + 0.00180606 Stearoyllipoteichoic acid (n=24), linked, N-acetyl-D-glucosamine + 0.00180606 Isoheptadecanoyllipoteichoic acid (n=24), linked, N-acetyl-D-glucosamine + 0.00180606 Anteisoheptadecanoyllipoteichoic acid (n=24), linked, N-acetyl-D-glucosamine + 0.00180606 Stearoyllipoteichoic acid (n=24), linked, D-alanine substituted + 0.00180606 Isoheptadecanoyllipoteichoic acid (n=24), linked, D-alanine substituted + 0.00180606 Anteisoheptadecanoyllipoteichoic acid (n=24), linked, D-alanine substituted + 0.00858713 Stearoylcardiolipin (B. subtilis) + 0.00858713 Isoheptadecanoylcardiolipin (B. subtilis) + 0.00858713 Anteisoheptadecanoylcardiolipin (B. subtilis) + Protein biosynthesis + DNA replication + RNA transcription => 45.354 H2O + 41.257 ADP + 41.2491 Phosphate + 0.184902 PPi + 0.00793966 Dimethylbenzimidazole + 0.00793966 Cobinamide + Biomass + 0.00793966 apo-ACP + 0.00722423 Peptidoglycan polymer (n-1 subunits)